Aromatic Compound degradation in an organism or community that the file does not name
Subsystem of SRR9220398.asm1 (Gibbons-Lab/2021_microbiome_course_data), a genome-scale metabolic model of an organism or community that the file does not name. It holds 4 reactions and 2 genes.
The model file names no subsystems; reactions are grouped by the subsystem or pathway that their identifiers have in BiGG, VMH, KEGG or MetaCyc, so a group may be only a fragment of its pathway.

- ATP + Benzoate + CoA + 4 H+ -> AMP + Benzoyl-CoA + Diphosphate in the cytosol. Benzoate CoA ligase (EC 6.2.1.25), no gene assigned.
- CoA + 4 H+ + O-Succinylbenzoyl-CoA <-> Benzoyl-CoA + Succinyl-CoA in the cytosol. Benzoylsuccinyl-CoA thiolase, no gene assigned.
- Fumarate + Toluene <-> Benzylsuccinate in the cytosol. Benzylsuccinate synthase (EC 4.1.99.11), encoded by k141_494_36.
- (Hydroxymethylphenyl)succinyl-CoA + NAD+ <-> H+ + NADH + O-Succinylbenzoyl-CoA in the cytosol. 2-[hydroxy(phenyl)methyl]-succinyl-CoA dehydrogenase, encoded by k141_431_7.

Genes: k141_494_36, k141_431_7